One subsystem of AGORA2 Bifidobacterium breve MCC 1128, a genome-scale metabolic model of Bifidobacterium breve MCC 1128, version 2.01: 7 reactions and 11 genes.

reaction | equation | compartment | EC | gene rule | PMID
Alanine Racemase | L-alanine <-> D-alanine | cytosol | 5.1.1.1 | BBM1128_RS10560 | -
D-alanine--D-alanine ligase (EC 6.3.2.4) | 2 D-alanine + ATP -> ADP + D-Alanyl-D-alanine + H+ + phosphate | cytosol | 6.3.2.4 | - | -
Argininosuccinate Synthase | L-aspartate + ATP + L-citrulline -> AMP + N(omega)-(L-Arginino)succinate + H+ + Diphosphate | cytosol | 6.3.4.5 | BBM1128_RS07950 | -
Argininosuccinate Lyase | N(omega)-(L-Arginino)succinate <-> L-arginine + Fumarate | cytosol | 4.3.2.1 | BBM1128_RS07955 | -
Asparagine Synthase (Glutamine-Hydrolysing) | L-aspartate + ATP + L-glutamine + H2O -> AMP + L-asparagine + L-glutamate + H+ + Diphosphate | cytosol | 6.3.5.4 | - | -
Aspartate Transaminase | 2-Oxoglutarate + L-aspartate <-> L-glutamate + Oxaloacetate | cytosol | 2.6.1.1 | BBM1128_RS06950 or BBM1128_RS04920 or BBM1128_RS10525 or BBM1128_RS06525 or BBM1128_RS05550 or BBM1128_RS06895 or BBM1128_RS08485 | -
L-aspartase | L-aspartate -> Fumarate + Ammonium | cytosol | 4.3.1.1 | BBM1128_RS02320 | -

Subsystem: Alanine and aspartate metabolism